# Cardiolipin Biosynthesis CL(16:0/18:2(9Z,12Z)/22:6(4Z,7Z,10Z,13Z,16Z,19Z)/22:6(4Z,7Z,10Z,13Z,16Z,19Z)) (SMP0027303, PW028180)

Organism: Homo sapiens
Category: Metabolic

## Reactions
1. NADH + Dihydroxyacetone phosphate + Hydrogen Ion => NAD + Glycerol 3-phosphate; catalysed by Glycerol-3-phosphate dehydrogenase [NAD(+)], cytoplasmic (GPD1)
2. Palmityl-CoA + Glycerol 3-phosphate => Coenzyme A + LPA(16:0/0:0); catalysed by Glycerol-3-phosphate acyltransferase 1, mitochondrial (GPAM)
3. Linoleoyl-CoA + LPA(16:0/0:0) => Coenzyme A + PA(16:0/18:2(9Z,12Z)); catalysed by 1-acyl-sn-glycerol-3-phosphate acyltransferase epsilon (AGPAT5)
4. Cytidine triphosphate + PA(16:0/18:2(9Z,12Z)) => CDP-DG(16:0/18:2(9Z,12Z)) + Pyrophosphate; catalysed by Phosphatidate cytidylyltransferase 2 (CDS2); EC 2.7.7.41
5. CDP-DG(16:0/18:2(9Z,12Z)) + Glycerol 3-phosphate => Cytidine monophosphate + PGP(16:0/18:2(9Z,12Z)); catalysed by CDP-diacylglycerol--glycerol-3-phosphate 3-phosphatidyltransferase, mitochondrial (PGS1); EC 2.7.8.5
6. Water + PGP(16:0/18:2(9Z,12Z)) => PG(16:0/18:2(9Z,12Z)) + Phosphate; catalysed by Phosphatidylglycerophosphatase and protein-tyrosine phosphatase 1 (PTPMT1)
7. PG(16:0/18:2(9Z,12Z)) + CDP-DG(22:6(4Z,7Z,10Z,13Z,16Z,19Z)/22:6(4Z,7Z,10Z,13Z,16Z,19Z)) => Cytidine monophosphate + CL(16:0/18:2(9Z,12Z)/22:6(4Z,7Z,10Z,13Z,16Z,19Z)/22:6(4Z,7Z,10Z,13Z,16Z,19Z)); catalysed by Cardiolipin synthase (CRLS1)

## Linked pathways
Glycolysis via Dihydroxyacetone phosphate

## Proteins
Phosphatidate cytidylyltransferase 2 (CDS2, O95674); Cardiolipin synthase (CRLS1, Q9UJA2); CDP-diacylglycerol--glycerol-3-phosphate 3-phosphatidyltransferase, mitochondrial (PGS1, Q32NB8); Glycerol-3-phosphate acyltransferase 1, mitochondrial (GPAM, Q9HCL2); Glycerol-3-phosphate dehydrogenase [NAD(+)], cytoplasmic (GPD1, P21695); Phosphatidylglycerophosphatase and protein-tyrosine phosphatase 1 (PTPMT1, Q8WUK0); 1-acyl-sn-glycerol-3-phosphate acyltransferase epsilon (AGPAT5, Q9NUQ2)

## Metabolites
CDP-DG(16:0/18:2(9Z,12Z)); CDP-DG(22:6(4Z,7Z,10Z,13Z,16Z,19Z)/22:6(4Z,7Z,10Z,13Z,16Z,19Z)); CL(16:0/18:2(9Z,12Z)/22:6(4Z,7Z,10Z,13Z,16Z,19Z)/22:6(4Z,7Z,10Z,13Z,16Z,19Z)); Coenzyme A; Cytidine monophosphate; Cytidine triphosphate; Dihydroxyacetone phosphate; Glycerol 3-phosphate; Hydrogen Ion; LPA(16:0/0:0); Linoleoyl-CoA; NAD; NADH; PA(16:0/18:2(9Z,12Z)); PG(16:0/18:2(9Z,12Z)); PGP(16:0/18:2(9Z,12Z)); Palmityl-CoA; Phosphate; Pyrophosphate; Water

## Description
Cardiolipin (CL) is an important component of the inner mitochondrial membrane where it constitutes about 20% of the total lipid composition. It is essential for the optimal function of numerous enzymes that are involved in mitochondrial energy metabolism. (Wikipedia) Cardiolipin biosynthesis occurs mainly in the mitochondria, but there also exists an alternative synthesis route for CDP-diacylglycerol that takes place in the endoplasmic reticulum. This second route may supplement this pathway. All membrane-localized enzymes are coloured dark green in the image. First, dihydroxyacetone phosphate (or glycerone phosphate) from glycolysis is used by the cytosolic enzyme glycerol-3-phosphate dehydrogenase [NAD(+)] to synthesize sn-glycerol 3-phosphate. Second, the mitochondrial outer membrane enzyme glycerol-3-phosphate acyltransferase esterifies an acyl-group to the sn-1 position of sn-glycerol 3-phosphate to form 1-acyl-sn-glycerol 3-phosphate (lysophosphatidic acid or LPA). Third, the enzyme 1-acyl-sn-glycerol-3-phosphate acyltransferase converts LPA into phosphatidic acid (PA or 1,2-diacyl-sn-glycerol 3-phosphate) by esterifying an acyl-group to the sn-2 position of the glycerol backbone. PA is then transferred to the inner mitochondrial membrane to continue cardiolipin synthesis. Fourth, magnesium-dependent phosphatidate cytidylyltransferase catalyzes the conversion of PA into CDP-diacylglycerol. Fifth, CDP-diacylglycerol--glycerol-3-phosphate 3-phosphatidyltransferase synthesizes phosphatidylglycerophosphate (PGP). Sixth, phosphatidylglycerophosphatase and protein-tyrosine phosphatase dephosphorylates PGP to form phosphatidylglycerol (PG). Last, cardiolipin synthase catalyzes the synthesis of cardiolipin by transferring a phosphatidyl group from a second CDP-diacylglycerol to PG. It requires a divalent metal cation cofactor.

## References
PMID 16678169, PMID 21173190, PMID 22409430, PMID 18238778, PMID 16460752, PMID 24549054, PMID 7772607, PMID 14702039, PMID 17974005